A KEGG organism pathway
Organism: Methylomonas denitrificans (Prokaryotes > Bacteria > other Gammaproteobacteria > Methylomonas) (part 4 of 7)
Projected from a reference pathway through KEGG orthologs, so not all of it need apply to this organism.

Reaction sequence 60 (genes listed for only part of it):
Step 7: S-Methyl-5-thio-D-ribulose 1-phosphate <=> 2,3-Diketo-5-methylthiopentyl-1-phosphate. S-Methyl-5-thio-D-ribulose 1-phosphate <=> 2,3-Diketo-5-methylthiopentyl-1-phosphate + H2O (R07392, EC 4.2.1.109). Catalysed by methylthioribulose-1-phosphate dehydratase: JT25_009835.
Step 8: 2,3-Diketo-5-methylthiopentyl-1-phosphate <=> 2-Hydroxy-3-keto-5-methylthiopentenyl-1-phosphate. Reaction R07393. No gene is listed for this step.
Step 9: 2-Hydroxy-3-keto-5-methylthiopentenyl-1-phosphate <=> 1,2-Dihydroxy-5-(methylthio)pent-1-en-3-one. Reaction R07394. No gene is listed for this step.
  Alternative to steps 8-9: 2,3-Diketo-5-methylthiopentyl-1-phosphate <=> 1,2-Dihydroxy-5-(methylthio)pent-1-en-3-one. 2,3-Diketo-5-methylthiopentyl-1-phosphate + H2O <=> 1,2-Dihydroxy-5-(methylthio)pent-1-en-3-one + Orthophosphate (R07395, EC 3.1.3.77). Catalysed by enolase-phosphatase E1: JT25_009845.
Step 10: 1,2-Dihydroxy-5-(methylthio)pent-1-en-3-one <=> 4-Methylthio-2-oxobutanoic acid. 1,2-Dihydroxy-5-(methylthio)pent-1-en-3-one + Oxygen <=> 4-Methylthio-2-oxobutanoic acid + Formate (R07364, EC 1.13.11.54). Catalysed by 1,2-dihydroxy-3-keto-5-methylthiopentene dioxygenase: JT25_009840.
Step 11: 4-Methylthio-2-oxobutanoic acid => L-Methionine. Reaction R07396 or R12507. No gene is listed for this step.

Reaction sequence 61 (genes listed for only part of it):
Step 1: GTP <=> 2,5-Diamino-6-(5-phospho-D-ribosylamino)pyrimidin-4(3H)-one. GTP + 4 H2O <=> Formate + 2,5-Diamino-6-(5-phospho-D-ribosylamino)pyrimidin-4(3H)-one + 2 Orthophosphate (R00425, EC 3.5.4.25). Catalysed by GTP cyclohydrolase II: JT25_000460, JT25_010970; 3,4-dihydroxy 2-butanone 4-phosphate synthase / GTP cyclohydrolase II: JT25_000460, JT25_020790.
Step 2: 2,5-Diamino-6-(5-phospho-D-ribosylamino)pyrimidin-4(3H)-one <=> 5-Amino-6-(5'-phosphoribosylamino)uracil. 2,5-Diamino-6-(5-phospho-D-ribosylamino)pyrimidin-4(3H)-one + H2O <=> 5-Amino-6-(5'-phosphoribosylamino)uracil + Ammonia (R03459, EC 3.5.4.26). Catalysed by diaminohydroxyphosphoribosylaminopyrimidine deaminase / 5-amino-6-(5-phosphoribosylamino)uracil reductase: JT25_000465, JT25_020775.
Step 3: 5-Amino-6-(5'-phosphoribosylamino)uracil <=> 5-Amino-6-(5'-phospho-D-ribitylamino)uracil. 5-Amino-6-(5'-phospho-D-ribitylamino)uracil + NADP+ <=> 5-Amino-6-(5'-phosphoribosylamino)uracil + NADPH + H+ (R03458, EC 1.1.1.193). Catalysed by diaminohydroxyphosphoribosylaminopyrimidine deaminase / 5-amino-6-(5-phosphoribosylamino)uracil reductase: JT25_000465, JT25_020775.
Step 4: 5-Amino-6-(5'-phospho-D-ribitylamino)uracil <=> 5-Amino-6-(1-D-ribitylamino)uracil. Reaction R07280. No gene is listed for this step.
Step 5: New starting compound: D-Ribulose 5-phosphate <=> L-3,4-Dihydroxybutan-2-one 4-phosphate. D-Ribulose 5-phosphate <=> L-3,4-Dihydroxybutan-2-one 4-phosphate + Formate (R07281, EC 4.1.99.12). Catalysed by 3,4-dihydroxy 2-butanone 4-phosphate synthase: JT25_020110; 3,4-dihydroxy 2-butanone 4-phosphate synthase / GTP cyclohydrolase II: JT25_000460, JT25_020790.
Step 6: 5-Amino-6-(1-D-ribitylamino)uracil + L-3,4-Dihydroxybutan-2-one 4-phosphate <=> 6,7-Dimethyl-8-(D-ribityl)lumazine. 5-Amino-6-(1-D-ribitylamino)uracil + L-3,4-Dihydroxybutan-2-one 4-phosphate <=> 6,7-Dimethyl-8-(D-ribityl)lumazine + 2 H2O + Orthophosphate (R04457, EC 2.5.1.78). Catalysed by 6,7-dimethyl-8-ribityllumazine synthase: ribH (JT25_020795).
Step 7: 6,7-Dimethyl-8-(D-ribityl)lumazine <=> Riboflavin. 2 6,7-Dimethyl-8-(D-ribityl)lumazine <=> Riboflavin + 5-Amino-6-(1-D-ribitylamino)uracil (R00066, EC 2.5.1.9). Catalysed by riboflavin synthase: JT25_020785.
Step 8: Riboflavin <=> FMN. ATP + Riboflavin <=> ADP + FMN (R00549, EC 2.7.1.26). Catalysed by riboflavin kinase / FMN adenylyltransferase: JT25_010290.
Step 9: FMN <=> FAD. ATP + FMN <=> Diphosphate + FAD (R00161, EC 2.7.7.2). Catalysed by riboflavin kinase / FMN adenylyltransferase: JT25_010290.

Reaction sequence 62 (genes listed for only part of it):
Step 1: Glycine <=> L-Serine. Reaction R00945 (glyA), as in step 1 of reaction sequence 28.
Step 2: L-Serine <=> Hydroxypyruvate. L-Serine + Glyoxylate <=> Hydroxypyruvate + Glycine (R00588, EC 2.6.1.45). Catalysed by alanine-glyoxylate transaminase / serine-glyoxylate transaminase / serine-pyruvate transaminase: JT25_000160.
Step 3: Hydroxypyruvate <=> D-Glycerate. Reaction R01388. No gene is listed for this step.
Step 4: D-Glycerate <=> 2-Phospho-D-glycerate. D-Glycerate + ATP <=> 2-Phospho-D-glycerate + ADP (R08572, EC 2.7.1.165). Catalysed by glycerate 2-kinase: JT25_018045.
Step 5: 2-Phospho-D-glycerate <=> Phosphoenolpyruvate. Reaction R00658 (eno), as in step 5 of reaction sequence 16.
Step 6: Phosphoenolpyruvate <=> Oxaloacetate. Reaction R00345 (JT25_018635), as in step 3 of reaction sequence 56.
Step 7: Oxaloacetate <=> (S)-Malate. Reaction R00342 (JT25_018055), as in step 10 of reaction sequence 2.
Step 8: (S)-Malate <=> L-Malyl-CoA. ATP + (S)-Malate + CoA <=> ADP + Orthophosphate + L-Malyl-CoA (R01256, EC 6.2.1.9). Catalysed by malate-CoA ligase subunit alpha: JT25_000145; malate-CoA ligase subunit beta: sucC (JT25_000150).
Step 9: L-Malyl-CoA <=> Glyoxylate. L-Malyl-CoA <=> Acetyl-CoA + Glyoxylate (R00473, EC 4.1.3.24). Catalysed by malyl-CoA/(S)-citramalyl-CoA lyase: JT25_000155.
Step 10: Glyoxylate <=> Glycine. Reaction R00588 (JT25_000160), as in step 2 of reaction sequence 62.

Reaction sequence 63:
Step 1: ADP <=> dADP. dADP + Thioredoxin disulfide + H2O <=> Thioredoxin + ADP (R02017, EC 1.17.4.1). Catalysed by ribonucleoside-diphosphate reductase alpha chain: JT25_000130.
Step 2: dADP <=> dATP. ATP + dADP <=> ADP + dATP (R01137, EC 2.7.4.6). Catalysed by nucleoside-diphosphate kinase: JT25_004420.
Step 3: New starting compound: GDP <=> dGDP. dGDP + Thioredoxin disulfide + H2O <=> GDP + Thioredoxin (R02019, EC 1.17.4.1). Catalysed by ribonucleoside-diphosphate reductase alpha chain: JT25_000130.
Step 4: dGDP <=> dGTP. ATP + dGDP <=> ADP + dGTP (R01857, EC 2.7.4.6). Catalysed by nucleoside-diphosphate kinase: JT25_004420.
Step 5: New starting compound: CDP <=> dCDP. dCDP + Thioredoxin disulfide + H2O <=> Thioredoxin + CDP (R02024, EC 1.17.4.1). Catalysed by ribonucleoside-diphosphate reductase alpha chain: JT25_000130.
Step 6: dCDP <=> dCTP. ATP + dCDP <=> ADP + dCTP (R02326, EC 2.7.4.6). Catalysed by nucleoside-diphosphate kinase: JT25_004420.
Step 7: New starting compound: UDP <=> dUDP. dUDP + Thioredoxin disulfide + H2O <=> Thioredoxin + UDP (R02018, EC 1.17.4.1). Catalysed by ribonucleoside-diphosphate reductase alpha chain: JT25_000130.
Step 8: dUDP <=> dUTP. ATP + dUDP <=> ADP + dUTP (R02331, EC 2.7.4.6). Catalysed by nucleoside-diphosphate kinase: JT25_004420.

Reaction sequence 64 (genes listed for only part of it):
Step 1: UDP-N-acetyl-alpha-D-glucosamine <=> UDP-3-O-(3-hydroxytetradecanoyl)-N-acetylglucosamine. (3R)-3-Hydroxytetradecanoyl-[acyl-carrier protein] + UDP-N-acetyl-alpha-D-glucosamine <=> Acyl-carrier protein + UDP-3-O-(3-hydroxytetradecanoyl)-N-acetylglucosamine (R04567, EC 2.3.1.129). Catalysed by UDP-N-acetylglucosamine acyltransferase: JT25_000955, JT25_015075.
Step 2: UDP-3-O-(3-hydroxytetradecanoyl)-N-acetylglucosamine <=> UDP-3-O-(3-hydroxytetradecanoyl)-D-glucosamine. UDP-3-O-(3-hydroxytetradecanoyl)-N-acetylglucosamine + H2O <=> UDP-3-O-(3-hydroxytetradecanoyl)-D-glucosamine + Acetate (R04587, EC 3.5.1.108). Catalysed by UDP-3-O-[3-hydroxymyristoyl] N-acetylglucosamine deacetylase: JT25_012215.
Step 3: UDP-3-O-(3-hydroxytetradecanoyl)-D-glucosamine <=> UDP-2,3-bis(3-hydroxytetradecanoyl)glucosamine. UDP-3-O-(3-hydroxytetradecanoyl)-D-glucosamine + (3R)-3-Hydroxytetradecanoyl-[acyl-carrier protein] <=> UDP-2,3-bis(3-hydroxytetradecanoyl)glucosamine + Acyl-carrier protein (R04550, EC 2.3.1.191). Catalysed by UDP-3-O-[3-hydroxymyristoyl] glucosamine N-acyltransferase: JT25_015635.
Step 4: UDP-2,3-bis(3-hydroxytetradecanoyl)glucosamine <=> Lipid X. UDP-2,3-bis(3-hydroxytetradecanoyl)glucosamine + H2O <=> UMP + Lipid X (R04549, EC 3.6.1.54). Catalysed by UDP-2,3-diacylglucosamine hydrolase: JT25_004980.
Step 5: UDP-2,3-bis(3-hydroxytetradecanoyl)glucosamine + Lipid X <=> Lipid A disaccharide. UDP-2,3-bis(3-hydroxytetradecanoyl)glucosamine + Lipid X <=> UDP + Lipid A disaccharide (R04606, EC 2.4.1.182). Catalysed by lipid-A-disaccharide synthase: JT25_002155.
Step 6: Lipid A disaccharide <=> 2,3,2'3'-Tetrakis(3-hydroxytetradecanoyl)-D-glucosaminyl-1,6-beta-D-glucosamine 1,4'-bisphosphate. ATP + Lipid A disaccharide <=> ADP + 2,3,2'3'-Tetrakis(3-hydroxytetradecanoyl)-D-glucosaminyl-1,6-beta-D-glucosamine 1,4'-bisphosphate (R04657, EC 2.7.1.130). Catalysed by tetraacyldisaccharide 4'-kinase: JT25_022255.
Step 7: 2,3,2'3'-Tetrakis(3-hydroxytetradecanoyl)-D-glucosaminyl-1,6-beta-D-glucosamine 1,4'-bisphosphate <=> 3-Deoxy-D-manno-octulosonyl-lipid IV(A). 2,3,2'3'-Tetrakis(3-hydroxytetradecanoyl)-D-glucosaminyl-1,6-beta-D-glucosamine 1,4'-bisphosphate + CMP-3-deoxy-D-manno-octulosonate <=> 3-Deoxy-D-manno-octulosonyl-lipid IV(A) + CMP (R04658, EC 2.4.99.12). Catalysed by 3-deoxy-D-manno-octulosonic-acid transferase: JT25_017225.
Step 8: 3-Deoxy-D-manno-octulosonyl-lipid IV(A) <=> KDO2-lipid IVA. 3-Deoxy-D-manno-octulosonyl-lipid IV(A) + CMP-3-deoxy-D-manno-octulosonate <=> KDO2-lipid IVA + CMP (R05074, EC 2.4.99.13). Catalysed by 3-deoxy-D-manno-octulosonic-acid transferase: JT25_017225.
Step 9: KDO2-lipid IVA <=> Lauroyl-KDO2-lipid IV(A). Reaction R05146. No gene is listed for this step.
Step 10: Lauroyl-KDO2-lipid IV(A) <=> KDO2-lipid A. Reaction R05075. No gene is listed for this step.

Reaction sequence 65 (genes listed for only part of it):
Step 1: Chorismate <=> 4-Hydroxybenzoate. 4-Hydroxybenzoate + Pyruvate <=> Chorismate (R01302, EC 4.1.3.40). Catalysed by chorismate lyase: JT25_000290.
Step 2: 4-Hydroxybenzoate + all-trans-Polyprenyl diphosphate <=> 4-Hydroxy-3-polyprenylbenzoate. all-trans-Polyprenyl diphosphate + 4-Hydroxybenzoate <=> 4-Hydroxy-3-polyprenylbenzoate + Diphosphate (R05000, EC 2.5.1.39). Catalysed by 4-hydroxybenzoate polyprenyltransferase: ubiA (JT25_010785).
Step 3: 4-Hydroxy-3-polyprenylbenzoate <=> 2-Polyprenylphenol. 2-Polyprenylphenol + CO2 <=> 4-Hydroxy-3-polyprenylbenzoate (R04985, EC 4.1.1.98). Catalysed by 4-hydroxy-3-polyprenylbenzoate decarboxylase: JT25_007840; flavin prenyltransferase: JT25_012925.
Step 4: 2-Polyprenylphenol <=> 2-Polyprenyl-6-hydroxyphenol. Reaction R08768. No gene is listed for this step.
Step 5: 2-Polyprenyl-6-hydroxyphenol <=> 2-Polyprenyl-6-methoxyphenol. 2-Polyprenyl-6-hydroxyphenol + S-Adenosyl-L-methionine <=> 2-Polyprenyl-6-methoxyphenol + S-Adenosyl-L-homocysteine (R08769, EC 2.1.1.222). Catalysed by 2-polyprenyl-6-hydroxyphenyl methylase / 3-demethylubiquinone-9 3-methyltransferase: JT25_001410.
Step 6: 2-Polyprenyl-6-methoxyphenol <=> 2-Methoxy-6-all-trans-polyprenyl-1,4-benzoquinol. 2-Polyprenyl-6-methoxyphenol + Oxygen <=> 2-Methoxy-6-all-trans-polyprenyl-1,4-benzoquinol + H2O (R12658, EC 1.14.13.-). Catalysed by 2-octaprenyl-6-methoxyphenol hydroxylase: JT25_006350.
Step 7: 2-Methoxy-6-all-trans-polyprenyl-1,4-benzoquinol <=> 5-Methoxy-2-methyl-3-(all-trans-polyprenyl)benzene-1,4-diol. S-Adenosyl-L-methionine + 2-Methoxy-6-all-trans-polyprenyl-1,4-benzoquinol <=> S-Adenosyl-L-homocysteine + 5-Methoxy-2-methyl-3-(all-trans-polyprenyl)benzene-1,4-diol (R09737, EC 2.1.1.201). Catalysed by demethylmenaquinone methyltransferase / 2-methoxy-6-polyprenyl-1,4-benzoquinol methylase: ubiE (JT25_005885).
Step 8: 5-Methoxy-2-methyl-3-(all-trans-polyprenyl)benzene-1,4-diol <=> 3-Demethylubiquinol. 5-Methoxy-2-methyl-3-(all-trans-polyprenyl)benzene-1,4-diol + Reduced acceptor + Oxygen <=> 3-Demethylubiquinol + Acceptor + H2O (R12067, EC 1.14.99.60). Catalysed by 3-demethoxyubiquinol 3-hydroxylase: ubiF (JT25_019955).
Step 9: 3-Demethylubiquinol <=> Ubiquinol. S-Adenosyl-L-methionine + 3-Demethylubiquinol <=> S-Adenosyl-L-homocysteine + Ubiquinol (R12657, EC 2.1.1.64). Catalysed by 2-polyprenyl-6-hydroxyphenyl methylase / 3-demethylubiquinone-9 3-methyltransferase: JT25_001410.

Reaction sequence 66 (genes listed for only part of it):
Step 1: D-Glyceraldehyde 3-phosphate + Pyruvate <=> 1-Deoxy-D-xylulose 5-phosphate. Pyruvate + D-Glyceraldehyde 3-phosphate <=> 1-Deoxy-D-xylulose 5-phosphate + CO2 (R05636, EC 2.2.1.7). Catalysed by 1-deoxy-D-xylulose-5-phosphate synthase: JT25_015440, JT25_015495.
Step 2: 1-Deoxy-D-xylulose 5-phosphate <=> 2-C-Methyl-D-erythritol 4-phosphate. 2-C-Methyl-D-erythritol 4-phosphate + NADP+ <=> 1-Deoxy-D-xylulose 5-phosphate + NADPH + H+ (R05688, EC 1.1.1.267). Catalysed by 1-deoxy-D-xylulose-5-phosphate reductoisomerase: JT25_020000.
Step 3: 2-C-Methyl-D-erythritol 4-phosphate <=> 4-(Cytidine 5'-diphospho)-2-C-methyl-D-erythritol. 2-C-Methyl-D-erythritol 4-phosphate + CTP <=> 4-(Cytidine 5'-diphospho)-2-C-methyl-D-erythritol + Diphosphate (R05633, EC 2.7.7.60). Catalysed by 2-C-methyl-D-erythritol 4-phosphate cytidylyltransferase: ispD (JT25_015910).
Step 4: 4-(Cytidine 5'-diphospho)-2-C-methyl-D-erythritol <=> 2-Phospho-4-(cytidine 5'-diphospho)-2-C-methyl-D-erythritol. 4-(Cytidine 5'-diphospho)-2-C-methyl-D-erythritol + ATP <=> 2-Phospho-4-(cytidine 5'-diphospho)-2-C-methyl-D-erythritol + ADP (R05634, EC 2.7.1.148). Catalysed by 4-diphosphocytidyl-2-C-methyl-D-erythritol kinase: JT25_014615.
Step 5: 2-Phospho-4-(cytidine 5'-diphospho)-2-C-methyl-D-erythritol <=> 2-C-Methyl-D-erythritol 2,4-cyclodiphosphate. 2-Phospho-4-(cytidine 5'-diphospho)-2-C-methyl-D-erythritol <=> 2-C-Methyl-D-erythritol 2,4-cyclodiphosphate + CMP (R05637, EC 4.6.1.12). Catalysed by 2-C-methyl-D-erythritol 2,4-cyclodiphosphate synthase: ispF (JT25_015915).
Step 6: 2-C-Methyl-D-erythritol 2,4-cyclodiphosphate <=> 1-Hydroxy-2-methyl-2-butenyl 4-diphosphate. 2-C-Methyl-D-erythritol 2,4-cyclodiphosphate + 2 Reduced ferredoxin <=> 1-Hydroxy-2-methyl-2-butenyl 4-diphosphate + H2O + 2 Oxidized ferredoxin (R08689, EC 1.17.7.1). Catalysed by (E)-4-hydroxy-3-methylbut-2-enyl-diphosphate synthase: ispG (JT25_021400). Alternatively: 1-Hydroxy-2-methyl-2-butenyl 4-diphosphate + H2O + Oxidized flavodoxin <=> 2-C-Methyl-D-erythritol 2,4-cyclodiphosphate + Reduced flavodoxin (R10859, EC 1.17.7.3). Catalysed by (E)-4-hydroxy-3-methylbut-2-enyl-diphosphate synthase: ispG.
Step 7: 1-Hydroxy-2-methyl-2-butenyl 4-diphosphate <=> Isopentenyl diphosphate. 1-Hydroxy-2-methyl-2-butenyl 4-diphosphate + 2 Reduced ferredoxin + 2 H+ <=> Isopentenyl diphosphate + 2 Oxidized ferredoxin + H2O (R05884, EC 1.17.7.4). Catalysed by 4-hydroxy-3-methylbut-2-en-1-yl diphosphate reductase: ispH (JT25_001030).
Step 8: Isopentenyl diphosphate <=> Dimethylallyl diphosphate. Reaction R01123. No gene is listed for this step.

Reaction sequence 67 (genes listed for only part of it):
Step 1: Malonyl-[acyl-carrier protein] <=> Malonyl-[acp] methyl ester. S-Adenosyl-L-methionine + Malonyl-[acyl-carrier protein] <=> S-Adenosyl-L-homocysteine + Malonyl-[acp] methyl ester (R09543, EC 2.1.1.197). Catalysed by malonyl-CoA O-methyltransferase: JT25_000390.
Step 2: Malonyl-[acp] methyl ester <=> 3-Ketoglutaryl-[acp] methyl ester. Malonyl-[acp] methyl ester + Malonyl-[acyl-carrier protein] <=> 3-Ketoglutaryl-[acp] methyl ester + CO2 + Acyl-carrier protein (R10115, EC 2.3.1.179, 2.3.1.41). Catalysed by 3-oxoacyl-[acyl-carrier-protein] synthase I: JT25_020445, JT25_021875, JT25_021970; 3-oxoacyl-[acyl-carrier-protein] synthase II: JT25_015390, JT25_021890.
Step 3: 3-Ketoglutaryl-[acp] methyl ester <=> 3-Hydroxyglutaryl-[acp] methyl ester. 3-Ketoglutaryl-[acp] methyl ester + NADPH + H+ <=> 3-Hydroxyglutaryl-[acp] methyl ester + NADP+ (R10116, EC 1.1.1.100). Catalysed by 3-oxoacyl-[acyl-carrier protein] reductase: JT25_008925, fabG, JT25_023550.
Step 4: 3-Hydroxyglutaryl-[acp] methyl ester <=> Enoylglutaryl-[acp] methyl ester. 3-Hydroxyglutaryl-[acp] methyl ester <=> Enoylglutaryl-[acp] methyl ester + H2O (R10117, EC 4.2.1.59). Catalysed by 3-hydroxyacyl-[acyl-carrier-protein] dehydratase: JT25_000960.
Step 5: Enoylglutaryl-[acp] methyl ester <=> Glutaryl-[acp] methyl ester. Reaction R10118. No gene is listed for this step.
Step 6: Glutaryl-[acp] methyl ester <=> 3-Ketopimeloyl-[acp] methyl ester. Glutaryl-[acp] methyl ester + Malonyl-[acyl-carrier protein] <=> 3-Ketopimeloyl-[acp] methyl ester + CO2 + Acyl-carrier protein (R10119, EC 2.3.1.179, 2.3.1.41). Catalysed by 3-oxoacyl-[acyl-carrier-protein] synthase I: JT25_020445, JT25_021875, JT25_021970; 3-oxoacyl-[acyl-carrier-protein] synthase II: JT25_015390, JT25_021890.
Step 7: 3-Ketopimeloyl-[acp] methyl ester <=> 3-Hydroxypimeloyl-[acp] methyl ester. 3-Ketopimeloyl-[acp] methyl ester + NADPH + H+ <=> 3-Hydroxypimeloyl-[acp] methyl ester + NADP+ (R10120, EC 1.1.1.100). Catalysed by 3-oxoacyl-[acyl-carrier protein] reductase: JT25_008925, fabG, JT25_023550.
Step 8: 3-Hydroxypimeloyl-[acp] methyl ester <=> Enoylpimeloyl-[acp] methyl ester. 3-Hydroxypimeloyl-[acp] methyl ester <=> Enoylpimeloyl-[acp] methyl ester + H2O (R10121, EC 4.2.1.59). Catalysed by 3-hydroxyacyl-[acyl-carrier-protein] dehydratase: JT25_000960.
Step 9: Enoylpimeloyl-[acp] methyl ester <=> Pimeloyl-[acyl-carrier protein] methyl ester. Reaction R10122. No gene is listed for this step.
Step 10: Pimeloyl-[acyl-carrier protein] methyl ester <=> Pimeloyl-[acyl-carrier protein]. Pimeloyl-[acyl-carrier protein] methyl ester + H2O <=> Pimeloyl-[acyl-carrier protein] + Methanol (R09725, EC 3.1.1.85). Catalysed by pimeloyl-[acyl-carrier protein] methyl ester esterase: JT25_000395.

Reaction sequence 68 (genes listed for only part of it):
Step 1: Uroporphyrinogen III <=> Precorrin 2. Reaction R03194 (JT25_017245, JT25_007820), as in step 6 of reaction sequence 11.
Step 2: Precorrin 2 <=> Precorrin 3A. S-Adenosyl-L-methionine + Precorrin 2 <=> S-Adenosyl-L-homocysteine + Precorrin 3A + H+ (R03948, EC 2.1.1.130). Catalysed by precorrin-2/cobalt-factor-2 C20-methyltransferase: JT25_008985.
Step 3: Precorrin 3A <=> Precorrin 3B. Reaction R05217. No gene is listed for this step.
Step 4: Precorrin 3B <=> Precorrin 4. S-Adenosyl-L-methionine + Precorrin 3B <=> S-Adenosyl-L-homocysteine + Precorrin 4 (R05180, EC 2.1.1.131). Catalysed by precorrin-3B C17-methyltransferase / cobalt-factor III methyltransferase: JT25_009000.
Step 5: Precorrin 4 <=> Precorrin 5. S-Adenosyl-L-methionine + Precorrin 4 <=> S-Adenosyl-L-homocysteine + Precorrin 5 (R05181, EC 2.1.1.133). Catalysed by precorrin-4/cobalt-precorrin-4 C11-methyltransferase: JT25_008960, JT25_023585.
Step 6: Precorrin 5 <=> Precorrin 6X. Reaction R05219. No gene is listed for this step.
Step 7: Precorrin 6X <=> Precorrin 6Y. Reaction R05150. No gene is listed for this step.
Step 8: Precorrin 6Y <=> Precorrin 8X. 2 S-Adenosyl-L-methionine + Precorrin 6Y <=> 2 S-Adenosyl-L-homocysteine + Precorrin 8X + CO2 (R05149, EC 2.1.1.132). Catalysed by precorrin-6B C5,15-methyltransferase / cobalt-precorrin-6B C5,C15-methyltransferase: JT25_008980.
Step 9: Precorrin 8X <=> Hydrogenobyrinate (R05177, EC 5.4.99.61). Catalysed by precorrin-8X/cobalt-precorrin-8 methylmutase: JT25_008970, JT25_023595.
Step 10: Hydrogenobyrinate <=> Hydrogenobyrinate a,c diamide. Hydrogenobyrinate + 2 L-Glutamine + 2 ATP + 2 H2O <=> Hydrogenobyrinate a,c diamide + 2 Orthophosphate + 2 L-Glutamate + 2 ADP (R05224, EC 6.3.5.9). Catalysed by cobyrinic acid a,c-diamide synthase: JT25_003985.
Step 11: Hydrogenobyrinate a,c diamide <=> Cob(II)yrinate a,c diamide. Hydrogenobyrinate a,c diamide + Cobalt ion + ATP + H2O <=> Cob(II)yrinate a,c diamide + Orthophosphate + ADP + H+ (R05227, EC 6.6.1.2). Catalysed by cobaltochelatase CobS: JT25_003235, JT25_023250.

Reaction sequence 69:
Step 1: L-Glutamine <=> Carbamoyl phosphate. 2 ATP + L-Glutamine + HCO3- + H2O <=> 2 ADP + Orthophosphate + L-Glutamate + Carbamoyl phosphate (R00575, EC 6.3.5.5). Catalysed by carbamoyl-phosphate synthase large subunit: carB (JT25_004770); carbamoyl-phosphate synthase small subunit: JT25_004775.
Step 2: Carbamoyl phosphate <=> N-Carbamoyl-L-aspartate. Carbamoyl phosphate + L-Aspartate <=> Orthophosphate + N-Carbamoyl-L-aspartate (R01397, EC 2.1.3.2). Catalysed by aspartate carbamoyltransferase catalytic subunit: pyrB (JT25_011645).
Step 3: N-Carbamoyl-L-aspartate <=> (S)-Dihydroorotate. (S)-Dihydroorotate + H2O <=> N-Carbamoyl-L-aspartate (R01993, EC 3.5.2.3). Catalysed by dihydroorotase: JT25_004290, JT25_011650.
Step 4: (S)-Dihydroorotate <=> Orotate. (S)-Dihydroorotate + Fumarate <=> Orotate + Succinate (R01867, EC 1.3.98.1). Catalysed by dihydroorotate dehydrogenase (fumarate): JT25_001530. Alternatively: (S)-Dihydroorotate + Quinone <=> Orotate + Hydroquinone (R01868, EC 1.3.5.2). Catalysed by dihydroorotate dehydrogenase: JT25_012905.
Step 5: Orotate + 5-Phospho-alpha-D-ribose 1-diphosphate <=> Orotidine 5'-phosphate. Orotidine 5'-phosphate + Diphosphate <=> Orotate + 5-Phospho-alpha-D-ribose 1-diphosphate (R01870, EC 2.4.2.10). Catalysed by orotate phosphoribosyltransferase: pyrE (JT25_008630).
Step 6: Orotidine 5'-phosphate <=> UMP. Orotidine 5'-phosphate <=> UMP + CO2 (R00965, EC 4.1.1.23). Catalysed by orotidine-5'-phosphate decarboxylase: JT25_008150.

Reaction sequence 70 (genes listed for only part of it):
Step 1: D-Ribulose 1,5-bisphosphate <=> 2-Phosphoglycolate + 3-Phospho-D-glycerate. Reaction R03140. No gene is listed for this step.
Step 2: 2-Phosphoglycolate <=> Glycolate. 2-Phosphoglycolate + H2O <=> Glycolate + Orthophosphate (R01334, EC 3.1.3.18). Catalysed by phosphoglycolate phosphatase: JT25_006925.
Step 3: Glycolate + Oxygen <=> Glyoxylate + Hydrogen peroxide (R00475, EC 1.1.3.15). Catalysed by glycolate dehydrogenase iron-sulfur subunit: JT25_015190.
Step 4: Hydrogen peroxide => Oxygen. 2 Hydrogen peroxide <=> Oxygen + 2 H2O (R00009, EC 1.11.1.6). Catalysed by catalase: JT25_013190.
Step 5: From the product of step 3: Glyoxylate + L-Glutamate <=> 2-Oxoglutarate + Glycine. Glycine + 2-Oxoglutarate <=> Glyoxylate + L-Glutamate (R00372, EC 2.6.1.44, 2.6.1.-). Catalysed by alanine-glyoxylate transaminase / serine-glyoxylate transaminase / serine-pyruvate transaminase: JT25_000160; 2-aminoadipate transaminase: JT25_010885.
  Alternative to step 5: Glyoxylate <=> Glycine. L-Alanine + Glyoxylate <=> Pyruvate + Glycine (R00369, EC 2.6.1.44, 2.6.1.-). Catalysed by alanine-glyoxylate transaminase / serine-glyoxylate transaminase / serine-pyruvate transaminase: JT25_000160; 2-aminoadipate transaminase: JT25_010885.
Step 6: Glycine <=> L-Serine. Reaction R00945 (glyA), as in step 1 of reaction sequence 28.
Step 7: L-Serine + Glyoxylate <=> Hydroxypyruvate + Glycine. Reaction R00588 (JT25_000160), as in step 2 of reaction sequence 62.
Step 8: Hydroxypyruvate <=> D-Glycerate. Reaction R01388 or R01392. No gene is listed for this step.
Step 9: D-Glycerate <=> 3-Phospho-D-glycerate. Reaction R01514. No gene is listed for this step.
Step 10: From the product of step 7: Glycine <=> Ammonia. Reaction R01221 (JT25_006065, JT25_009160, gcvT, JT25_006715), as in step 4 of reaction sequence 32.

Reaction sequence 71 (genes listed for only part of it):
Step 1: L-Aspartate <=> 4-Phospho-L-aspartate. Reaction R00480 (JT25_003950), as in step 1 of reaction sequence 9.
Step 2: 4-Phospho-L-aspartate <=> L-Aspartate 4-semialdehyde. Reaction R02291 (JT25_014040), as in step 2 of reaction sequence 9.
Step 3: L-Aspartate 4-semialdehyde <=> L-Homoserine. L-Homoserine + NAD+ <=> L-Aspartate 4-semialdehyde + NADH + H+ (R01773, EC 1.1.1.3). Catalysed by homoserine dehydrogenase: JT25_021130. Alternatively: L-Homoserine + NADP+ <=> L-Aspartate 4-semialdehyde + NADPH + H+ (R01775, EC 1.1.1.3). Catalysed by homoserine dehydrogenase: JT25_021130.
Step 4: L-Homoserine <=> O-Succinyl-L-homoserine. Succinyl-CoA + L-Homoserine <=> CoA + O-Succinyl-L-homoserine (R01777, EC 2.3.1.46). Catalysed by homoserine O-succinyltransferase/O-acetyltransferase: JT25_005855.
Step 5: O-Succinyl-L-homoserine <=> L-Cystathionine. Reaction R03260. No gene is listed for this step.
Step 6: From the product of step 3: L-Homoserine <=> O-Phospho-L-homoserine. Reaction R01771. No gene is listed for this step.
Step 7: O-Phospho-L-homoserine <=> L-Cystathionine. Reaction R13363. No gene is listed for this step.
Step 8: L-Cystathionine <=> L-Homocysteine. Reaction R01286. No gene is listed for this step.
Step 9: L-Homocysteine <=> L-Methionine. 5-Methyltetrahydrofolate + L-Homocysteine <=> Tetrahydrofolate + L-Methionine (R00946, EC 2.1.1.13). Catalysed by 5-methyltetrahydrofolate--homocysteine methyltransferase: JT25_010155.

Reaction sequence 72:
Step 1: UDP <=> dUDP. Reaction R02018 (JT25_000130), as in step 7 of reaction sequence 63.
Step 2: dUDP <=> dUTP. Reaction R02331 (JT25_004420), as in step 8 of reaction sequence 63.
Step 3: dUTP <=> dUMP. dUTP + H2O <=> dUMP + Diphosphate (R02100, EC 3.6.1.23). Catalysed by dUTP diphosphatase: JT25_013410.
Step 4: dUMP <=> dTMP. dUMP + 5,10-Methylenetetrahydrofolate <=> Dihydrofolate + dTMP (R02101, EC 2.1.1.45). Catalysed by thymidylate synthase: JT25_008720.
Step 5: dTMP <=> dTDP. ATP + dTMP <=> ADP + dTDP (R02094, EC 2.7.4.9). Catalysed by dTMP kinase: JT25_015405.
Step 6: dTDP <=> dTTP. ATP + dTDP <=> ADP + dTTP (R02093, EC 2.7.4.6). Catalysed by nucleoside-diphosphate kinase: JT25_004420.

Reaction sequence 73 (genes listed for only part of it):
Step 1: Sulfur-carrier protein <=> Adenylyl-[sulfur-carrier protein]. Reaction R07459. No gene is listed for this step.
Step 2: Adenylyl-[sulfur-carrier protein] <=> Thiocarboxy-[sulfur-carrier protein]. Reaction R07461. No gene is listed for this step.
Step 3: New starting compound: Glycine <=> Iminoglycine. Glycine + Oxygen <=> Iminoglycine + Hydrogen peroxide (R07463, EC 1.4.3.19). Catalysed by glycine oxidase: JT25_012910.
Step 4: 1-Deoxy-D-xylulose 5-phosphate + Iminoglycine + Thiocarboxy-[sulfur-carrier protein] <=> 2-[(2R,5Z)-2-Carboxy-4-methylthiazol-5(2H)-ylidene]ethyl phosphate. 1-Deoxy-D-xylulose 5-phosphate + Iminoglycine + Thiocarboxy-[sulfur-carrier protein] <=> 2-[(2R,5Z)-2-Carboxy-4-methylthiazol-5(2H)-ylidene]ethyl phosphate + Sulfur-carrier protein + 2 H2O (R10247, EC 2.8.1.10). Catalysed by thiazole synthase: JT25_009315.
Step 5: 2-[(2R,5Z)-2-Carboxy-4-methylthiazol-5(2H)-ylidene]ethyl phosphate <=> 2-(2-Carboxy-4-methylthiazol-5-yl)ethyl phosphate. Reaction R09977. No gene is listed for this step.
Step 6: New starting compound: Aminoimidazole ribotide <=> 4-Amino-2-methyl-5-(phosphooxymethyl)pyrimidine. Aminoimidazole ribotide + S-Adenosyl-L-methionine <=> 4-Amino-2-methyl-5-(phosphooxymethyl)pyrimidine + 5'-Deoxyadenosine + L-Methionine + Formate + CO (R03472, EC 4.1.99.17). Catalysed by phosphomethylpyrimidine synthase: JT25_007435.
Step 7: 4-Amino-2-methyl-5-(phosphooxymethyl)pyrimidine <=> 4-Amino-5-hydroxymethyl-2-methylpyrimidine diphosphate. ATP + 4-Amino-2-methyl-5-(phosphooxymethyl)pyrimidine <=> ADP + 4-Amino-5-hydroxymethyl-2-methylpyrimidine diphosphate (R04509, EC 2.7.4.7). Catalysed by hydroxymethylpyrimidine/phosphomethylpyrimidine kinase: JT25_017535.
Step 8: 4-Amino-5-hydroxymethyl-2-methylpyrimidine diphosphate + 2-(2-Carboxy-4-methylthiazol-5-yl)ethyl phosphate <=> Thiamin monophosphate. 4-Amino-5-hydroxymethyl-2-methylpyrimidine diphosphate + 2-(2-Carboxy-4-methylthiazol-5-yl)ethyl phosphate <=> Thiamin monophosphate + Diphosphate + CO2 (R10712, EC 2.5.1.3). Catalysed by thiamine-phosphate pyrophosphorylase: JT25_017530.
Step 9: Thiamin monophosphate <=> Thiamin diphosphate. ATP + Thiamin monophosphate <=> ADP + Thiamin diphosphate (R00617, EC 2.7.4.16). Catalysed by thiamine-monophosphate kinase: JT25_020805.

Reaction sequence 74 (genes listed for only part of it):
Step 1: D-Erythrose 4-phosphate <=> 4-Phospho-D-erythronate. Reaction R01825. No gene is listed for this step.
Step 2: 4-Phospho-D-erythronate <=> 2-Oxo-3-hydroxy-4-phosphobutanoate. Reaction R04210. No gene is listed for this step.
Step 3: 2-Oxo-3-hydroxy-4-phosphobutanoate <=> O-Phospho-4-hydroxy-L-threonine. O-Phospho-4-hydroxy-L-threonine + 2-Oxoglutarate <=> 2-Oxo-3-hydroxy-4-phosphobutanoate + L-Glutamate (R05085, EC 2.6.1.52). Catalysed by phosphoserine aminotransferase: JT25_021210.
Step 4: O-Phospho-4-hydroxy-L-threonine <=> 2-Amino-3-oxo-4-phosphonooxybutyrate. O-Phospho-4-hydroxy-L-threonine + NAD+ <=> 2-Amino-3-oxo-4-phosphonooxybutyrate + NADH + H+ (R05681, EC 1.1.1.262). Catalysed by 4-hydroxythreonine-4-phosphate dehydrogenase: pdxA (JT25_014070).
Step 5: 2-Amino-3-oxo-4-phosphonooxybutyrate <=> 3-Amino-2-oxopropyl phosphate. 2-Amino-3-oxo-4-phosphonooxybutyrate <=> 3-Amino-2-oxopropyl phosphate + CO2 (R07406, EC 1.1.1.262). Catalysed by 4-hydroxythreonine-4-phosphate dehydrogenase: pdxA.
Step 6: 3-Amino-2-oxopropyl phosphate <=> Pyridoxine phosphate. 3-Amino-2-oxopropyl phosphate + 1-Deoxy-D-xylulose 5-phosphate <=> Pyridoxine phosphate + Orthophosphate + 2 H2O (R05838, EC 2.6.99.2). Catalysed by pyridoxine 5-phosphate synthase: JT25_004345.
Step 7: Pyridoxine phosphate <=> Pyridoxal phosphate. Reaction R00278. No gene is listed for this step.

Reaction sequence 75:
Step 1: L-Ornithine <=> L-Glutamate 5-semialdehyde. L-Ornithine + 2-Oxoglutarate <=> L-Glutamate 5-semialdehyde + L-Glutamate (R00667, EC 2.6.1.13). Catalysed by ornithine--oxo-acid transaminase: JT25_015455.
Step 2: L-Glutamate 5-semialdehyde <=> (S)-1-Pyrroline-5-carboxylate. L-Glutamate 5-semialdehyde <=> (S)-1-Pyrroline-5-carboxylate + H2O (R03314). Non-enzymatic.
Step 3: (S)-1-Pyrroline-5-carboxylate <=> L-Proline. L-Proline + NAD+ <=> (S)-1-Pyrroline-5-carboxylate + NADH + H+ (R01248, EC 1.5.1.2). Catalysed by pyrroline-5-carboxylate reductase: JT25_013435. Alternatively: Reaction R01251 (JT25_013435), as in step 4 of reaction sequence 41.
Step 4: L-Proline <=> (S)-1-Pyrroline-5-carboxylate. Reaction R01253 (JT25_016435), as in step 1 of reaction sequence 52.

Reaction sequence 76 (genes listed for only part of it):
Step 1: AMP <=> IMP. Reaction R00181. No gene is listed for this step.
Step 2: IMP <=> Inosine. IMP + H2O <=> Inosine + Orthophosphate (R01126, EC 3.1.3.5, 3.1.3.-). Catalysed by 5'-nucleotidase: JT25_003580, JT25_016015; 5'/3'-nucleotidase: JT25_014865; GMP/IMP 5'-nucleotidase: JT25_011720.

This pathway is Metabolic pathways - Methylomonas denitrificans.
KEGG pathway mdn01100
